Lactobacillus johnsonii pf01 (Tjmoutinho/Lactobacillus): Transport
Organism: Lactobacillus johnsonii pf01
94 reactions and 58 genes.
The model file names no subsystems; reactions are grouped by the subsystem or pathway that their identifiers have in BiGG, VMH, KEGG or MetaCyc, so a group may be only a fragment of its pathway.

reaction | equation | compartment | EC | gene rule | PMID
hydrogenase (ubiquinone-8: 2 protons) | 2 H+ [cytosol] + H2 [cytosol] + Ubiquinone-8 [cytosol] -> 2 H+ [extracellular] + Ubiquinol-8 [cytosol] | several | 1.18.99.1 | 1037411_._3_._peg_._1437 | -
L-methionine R-oxide transport via ABC system | H2O [cytosol] + ATP [cytosol] + L-methionine R-oxide [extracellular] -> ADP [cytosol] + Phosphate [cytosol] + H+ [cytosol] + L-methionine R-oxide [cytosol] | several | - | 1037411_._3_._peg_._509 and 1037411_._3_._peg_._511 | -
Lead (Pb+2) ABC transporter | H2O [cytosol] + ATP [cytosol] + Pb [cytosol] -> ADP [cytosol] + Phosphate [cytosol] + H+ [cytosol] + Pb [extracellular] | several | - | 1037411_._3_._peg_._1145 or 1037411_._3_._peg_._1466 or 1037411_._3_._peg_._1523 | -
glycine transport in/out via proton symport | Glycine [extracellular] + H+ [extracellular] <-> Glycine [cytosol] + H+ [cytosol] | several | 2.A.3.1.- | 1037411_._3_._peg_._1225 or 1037411_._3_._peg_._1615 | -
oligopeptide-transporting ATPase | H2O [cytosol] + ATP [cytosol] + L-alanylglycine [extracellular] -> ADP [cytosol] + Phosphate [cytosol] + H+ [cytosol] + L-alanylglycine [cytosol] | several | 3.6.3.23, 3.A.1.5.- | 1037411_._3_._peg_._426 or 1037411_._3_._peg_._428 or 1037411_._3_._peg_._425 or (1037411_._3_._peg_._1278 or 1037411_._3_._peg_._379 or 1037411_._3_._peg_._430 or 1037411_._3_._peg_._431) | -
Dipeptide transport via ABC system (ala-thr) | H2O [cytosol] + ATP [cytosol] + ala-L-Thr-L [extracellular] -> ADP [cytosol] + Phosphate [cytosol] + H+ [cytosol] + ala-L-Thr-L [cytosol] | several | 3.A.1.5.- | 1037411_._3_._peg_._426 or 1037411_._3_._peg_._428 or 1037411_._3_._peg_._425 or (1037411_._3_._peg_._1278 or 1037411_._3_._peg_._379 or 1037411_._3_._peg_._430 or 1037411_._3_._peg_._431) | -
Dipeptide transport via ABC system (ala-glu) | H2O [cytosol] + ATP [cytosol] + ala-L-glu-L [extracellular] -> ADP [cytosol] + Phosphate [cytosol] + H+ [cytosol] + ala-L-glu-L [cytosol] | several | 3.A.1.5.- | 1037411_._3_._peg_._426 or 1037411_._3_._peg_._428 or 1037411_._3_._peg_._425 or (1037411_._3_._peg_._1278 or 1037411_._3_._peg_._379 or 1037411_._3_._peg_._430 or 1037411_._3_._peg_._431) | -
salicin transport via PEP:Pyr PTS | Phosphoenolpyruvate [cytosol] + Salicin [extracellular] <-> Pyruvate [cytosol] + Salicin-6P [cytosol] | several | - | 1037411_._3_._peg_._1044 and 1037411_._3_._peg_._1362 and 1037411_._3_._peg_._1362 and 1037411_._3_._peg_._1362 | -
D-glucosamine transport via PEP:Pyr PTS | Phosphoenolpyruvate [cytosol] + GLUM [extracellular] <-> Pyruvate [cytosol] + D-Glucosamine phosphate [cytosol] | several | - | 1037411_._3_._peg_._1044 | -
D-fructose transport via PEP:Pyr PTS | Phosphoenolpyruvate [cytosol] + D-Fructose [extracellular] <-> Pyruvate [cytosol] + D-fructose-1-phosphate [cytosol] | several | - | 1037411_._3_._peg_._1044 and 1037411_._3_._peg_._1333 and 1037411_._3_._peg_._1333 and 1037411_._3_._peg_._1333 | -
mannitol transport via PEP:Pyr PTS | Phosphoenolpyruvate [cytosol] + D-Mannitol [extracellular] <-> Pyruvate [cytosol] + D-mannitol-1-phosphate [cytosol] | several | - | 1037411_._3_._peg_._1044 | -
maltose transport via PEP:Pyr PTS | Phosphoenolpyruvate [cytosol] + Maltose [extracellular] <-> Pyruvate [cytosol] + maltose-6-phosphate [cytosol] | several | - | 1037411_._3_._peg_._1044 | -
sucrose transport via PEP:Pyr PTS | Phosphoenolpyruvate [cytosol] + Sucrose [extracellular] <-> Pyruvate [cytosol] + 6-Phosphosucrose [cytosol] | several | - | (1037411_._3_._peg_._1388 or 1037411_._3_._peg_._97) and (1037411_._3_._peg_._1388 or 1037411_._3_._peg_._97) and 1037411_._3_._peg_._1044 | -
Galactitol transport via PEP:Pyr PTS | Phosphoenolpyruvate [cytosol] + Dulcose [extracellular] <-> Pyruvate [cytosol] + Galactitol 1-phosphate [cytosol] | several | - | 1037411_._3_._peg_._1044 and 1037411_._3_._peg_._1432 | -
N-Acetyl-D-glucosamine transport via PEP:Pyr PTS | Phosphoenolpyruvate [cytosol] + N-Acetyl-D-glucosamine [extracellular] <-> Pyruvate [cytosol] + N-Acetyl-D-glucosamine 6-phosphate [cytosol] | several | - | 1037411_._3_._peg_._1044 | -
arbutin transport via PEP:Pyr PTS | Phosphoenolpyruvate [cytosol] + Ursin [extracellular] <-> Pyruvate [cytosol] + Arbutin-6P [cytosol] | several | - | 1037411_._3_._peg_._1044 and 1037411_._3_._peg_._1362 and 1037411_._3_._peg_._1362 and 1037411_._3_._peg_._1362 | -
Lactose transport via PEP:Pyr PTS | Phosphoenolpyruvate [cytosol] + LACT [extracellular] <-> Pyruvate [cytosol] + Lactose-6-phosphate [cytosol] | several | - | 1037411_._3_._peg_._214 or 1037411_._3_._peg_._213 or 1037411_._3_._peg_._214 | -
D-sorbitol transport via PEP:Pyr PTS | Phosphoenolpyruvate [cytosol] + Sorbitol [extracellular] <-> Pyruvate [cytosol] + Sorbitol 6-phosphate [cytosol] | several | - | 1037411_._3_._peg_._1044 | -
D-mannose transport via PEP:Pyr PTS | Phosphoenolpyruvate [cytosol] + D-Mannose [extracellular] <-> Pyruvate [cytosol] + D-mannose-6-phosphate [cytosol] | several | - | (1037411_._3_._peg_._1402 or 1037411_._3_._peg_._182 or 1037411_._3_._peg_._186) or (1037411_._3_._peg_._1044 and 1037411_._3_._peg_._1403 and 1037411_._3_._peg_._1404 and 1037411_._3_._peg_._1404) | -
D-glucose transport via PEP:Pyr PTS | D-Glucose [extracellular] + Phosphoenolpyruvate [cytosol] <-> Pyruvate [cytosol] + D-glucose-6-phosphate [cytosol] | several | - | 1037411_._3_._peg_._1044 | -
trehalose transport via PEP:Pyr PTS | Phosphoenolpyruvate [cytosol] + TRHL [extracellular] <-> Pyruvate [cytosol] + Trehalose 6-phosphate [cytosol] | several | - | 1037411_._3_._peg_._1044 and 1037411_._3_._peg_._247 and 1037411_._3_._peg_._247 | -
cellobiose transport via PEP:Pyr PTS | Phosphoenolpyruvate [cytosol] + CELB [extracellular] <-> Pyruvate [cytosol] + cellobiose 6-phoshate [cytosol] | several | - | ((1037411_._3_._peg_._1375 or 1037411_._3_._peg_._1709 or 1037411_._3_._peg_._1717 or 1037411_._3_._peg_._293) and 1037411_._3_._peg_._1714) or 1037411_._3_._peg_._1716 | -
Cadmium-translocating P-type ATPase | H2O [cytosol] + ATP [cytosol] + Cd2+ [cytosol] -> ADP [cytosol] + Phosphate [cytosol] + H+ [cytosol] + Cd2+ [extracellular] | several | 3.6.3.3, 3.6.3.46, 3.A.3.-.- | 1037411_._3_._peg_._1145 or 1037411_._3_._peg_._1466 or 1037411_._3_._peg_._1523 | -
ATP phosphohydrolase (glycerol-3-phosphate-importing) | H2O [cytosol] + ATP [cytosol] + Glycerol-3-phosphate [extracellular] -> ADP [cytosol] + Phosphate [cytosol] + H+ [cytosol] + Glycerol-3-phosphate [cytosol] | several | 3.6.3.20, 7.6.2.j | 1037411_._3_._peg_._1247 | -
H2Ot5 | H2O [cytosol] -> H2O [extracellular] | several | - | - | -
oligopeptide-transporting ATPase | H2O [cytosol] + ATP [cytosol] + Cys-Gly [extracellular] -> ADP [cytosol] + Phosphate [cytosol] + H+ [cytosol] + Cys-Gly [cytosol] | several | 3.6.3.23, 3.A.1.5.- | 1037411_._3_._peg_._426 or 1037411_._3_._peg_._428 or 1037411_._3_._peg_._425 or (1037411_._3_._peg_._1278 or 1037411_._3_._peg_._379 or 1037411_._3_._peg_._430 or 1037411_._3_._peg_._431) | -
arginine/ornithine antiporter | L-Arginine [extracellular] + Ornithine [cytosol] <-> L-Arginine [cytosol] + Ornithine [extracellular] | several | - | 1037411_._3_._peg_._277 | -
oligopeptide-transporting ATPase | H2O [cytosol] + ATP [cytosol] + Gly-Met [extracellular] -> ADP [cytosol] + Phosphate [cytosol] + H+ [cytosol] + Gly-Met [cytosol] | several | 3.6.3.23, 3.A.1.5.- | 1037411_._3_._peg_._426 or 1037411_._3_._peg_._428 or 1037411_._3_._peg_._425 or (1037411_._3_._peg_._1278 or 1037411_._3_._peg_._379 or 1037411_._3_._peg_._430 or 1037411_._3_._peg_._431) | -
phosphate-transporting ATPase | H2O [cytosol] + ATP [cytosol] + Phosphate [extracellular] <-> ADP [cytosol] + 2 Phosphate [cytosol] + H+ [cytosol] | several | 3.6.3.27, 3.A.1.7.-, 7.3.2.1 | (1037411_._3_._peg_._273 or 1037411_._3_._peg_._274) and 1037411_._3_._peg_._270 and 1037411_._3_._peg_._271 and 1037411_._3_._peg_._272 | -
nonpolar-amino-acid-transporting ATPase | H2O [cytosol] + ATP [cytosol] + L-Methionine [extracellular] -> ADP [cytosol] + Phosphate [cytosol] + L-Methionine [cytosol] + H+ [cytosol] | several | 3.6.3.22 | 1037411_._3_._peg_._509 and 1037411_._3_._peg_._511 | -
cytochrome oxidase bo3 (ubiquinol-8: 2.5 protons) | 0.5 O2 [cytosol] + 2.5 H+ [cytosol] + Ubiquinol-8 [cytosol] -> H2O [cytosol] + 2.5 H+ [extracellular] + Ubiquinone-8 [cytosol] | several | - | 1037411_._3_._peg_._1437 and 1037411_._3_._peg_._1438 | -
zinc transport via ABC system | H2O [cytosol] + ATP [cytosol] + Zn2+ [extracellular] -> ADP [cytosol] + Phosphate [cytosol] + Zn2+ [cytosol] + H+ [cytosol] | several | 3.A.1.15.-, 7.2.2.s | 1037411_._3_._peg_._1326 | -
oligopeptide-transporting ATPase | H2O [cytosol] + ATP [cytosol] + ala-L-asp-L [extracellular] -> ADP [cytosol] + Phosphate [cytosol] + H+ [cytosol] + ala-L-asp-L [cytosol] | several | 3.6.3.23, 3.A.1.5.- | 1037411_._3_._peg_._426 or 1037411_._3_._peg_._428 or 1037411_._3_._peg_._425 or (1037411_._3_._peg_._1278 or 1037411_._3_._peg_._379 or 1037411_._3_._peg_._430 or 1037411_._3_._peg_._431) | -
Gly-Phe ABC transporters | H2O [cytosol] + ATP [cytosol] + Gly-Phe [extracellular] -> ADP [cytosol] + Phosphate [cytosol] + H+ [cytosol] + Gly-Phe [cytosol] | several | 3.A.1.5.- | 1037411_._3_._peg_._426 or 1037411_._3_._peg_._428 or 1037411_._3_._peg_._425 or (1037411_._3_._peg_._1278 or 1037411_._3_._peg_._379 or 1037411_._3_._peg_._430 or 1037411_._3_._peg_._431) | -
D-serine transport via proton symport | H+ [extracellular] + D-Serine [extracellular] <-> H+ [cytosol] + D-Serine [cytosol] | several | 2.A.3.1.- | 1037411_._3_._peg_._1225 or 1037411_._3_._peg_._1615 | -
4-aminobutyrate/glutamate antiport | L-Glutamate [extracellular] + GABA [cytosol] <-> L-Glutamate [cytosol] + GABA [extracellular] | several | - | 1037411_._3_._peg_._1558 | -
SERt2 | L-Serine [extracellular] + H+ [extracellular] <-> L-Serine [cytosol] + H+ [cytosol] | several | 2.A.42.-.- | 1037411_._3_._peg_._1225 or 1037411_._3_._peg_._1615 | -
D-methionine transport via ABC system | H2O [cytosol] + ATP [cytosol] + D-Methionine [extracellular] -> ADP [cytosol] + Phosphate [cytosol] + H+ [cytosol] + D-Methionine [cytosol] | several | 7.4.2.j | 1037411_._3_._peg_._509 and 1037411_._3_._peg_._511 | -
Butyro-betaine ABC transport | H2O [cytosol] + ATP [cytosol] + Butyro-betaine [extracellular] -> ADP [cytosol] + Phosphate [cytosol] + H+ [cytosol] + Butyro-betaine [cytosol] | several | - | 1037411_._3_._peg_._358 and 1037411_._3_._peg_._359 and 1037411_._3_._peg_._359 | -
Gly-Cys ABC transporters | H2O [cytosol] + ATP [cytosol] + Gly-Cys [extracellular] -> ADP [cytosol] + Phosphate [cytosol] + H+ [cytosol] + Gly-Cys [cytosol] | several | 3.A.1.5.- | 1037411_._3_._peg_._426 or 1037411_._3_._peg_._428 or 1037411_._3_._peg_._425 or (1037411_._3_._peg_._1278 or 1037411_._3_._peg_._379 or 1037411_._3_._peg_._430 or 1037411_._3_._peg_._431) | -
Xanthine ion-coupled transport | H+ [extracellular] + XAN [extracellular] <-> H+ [cytosol] + XAN [cytosol] | several | 2.A.40.-.- | 1037411_._3_._peg_._1752 | -
oligopeptide-transporting ATPase | H2O [cytosol] + ATP [cytosol] + Gly-Gln [extracellular] -> ADP [cytosol] + Phosphate [cytosol] + H+ [cytosol] + Gly-Gln [cytosol] | several | 3.6.3.23, 3.A.1.5.- | 1037411_._3_._peg_._426 or 1037411_._3_._peg_._428 or 1037411_._3_._peg_._425 or (1037411_._3_._peg_._1278 or 1037411_._3_._peg_._379 or 1037411_._3_._peg_._430 or 1037411_._3_._peg_._431) | -
riboflavin transport in via proton symport | H+ [extracellular] + Riboflavin [extracellular] <-> H+ [cytosol] + Riboflavin [cytosol] | several | - | 1037411_._3_._peg_._755 | -
D-alanine transport via proton symport | H+ [extracellular] + D-Alanine [extracellular] <-> H+ [cytosol] + D-Alanine [cytosol] | several | 2.A.3.1.- | (1037411_._3_._peg_._1225 or 1037411_._3_._peg_._1615) or (1037411_._3_._peg_._1225 or 1037411_._3_._peg_._1615) | -
Glycine betaine transport via ABC system | H2O [cytosol] + ATP [cytosol] + BET [extracellular] -> ADP [cytosol] + Phosphate [cytosol] + H+ [cytosol] + BET [cytosol] | several | 3.A.1.12.- | (1037411_._3_._peg_._358 and 1037411_._3_._peg_._359 and 1037411_._3_._peg_._359) or 1037411_._3_._peg_._358 | -
Gly-Try ABC transporters | H2O [cytosol] + ATP [cytosol] + Gly-Tyr [extracellular] -> ADP [cytosol] + Phosphate [cytosol] + H+ [cytosol] + Gly-Tyr [cytosol] | several | 3.A.1.5.- | 1037411_._3_._peg_._426 or 1037411_._3_._peg_._428 or 1037411_._3_._peg_._425 or (1037411_._3_._peg_._1278 or 1037411_._3_._peg_._379 or 1037411_._3_._peg_._430 or 1037411_._3_._peg_._431) | -
ATP phosphohydrolase (ferric-ion-transporting) | H2O [cytosol] + ATP [cytosol] + fe3 [extracellular] -> ADP [cytosol] + Phosphate [cytosol] + H+ [cytosol] + fe3 [cytosol] | several | 3.6.3.30, 7.2.2.e | - | -
Proton sodium antiport | H+ [cytosol] + Na+ [extracellular] <-> H+ [extracellular] + Na+ [cytosol] | several | - | 1037411_._3_._peg_._1425 or 1037411_._3_._peg_._1425 | -
manganese transport in via proton symport | Mn2+ [extracellular] + H+ [extracellular] -> Mn2+ [cytosol] + H+ [cytosol] | several | 2.A.55.-.- | 1037411_._3_._peg_._675 | -
cobalt transport in/out via permease (no H+) | Co2+ [cytosol] <-> Co2+ [extracellular] | several | - | 1037411_._3_._peg_._1494 | -
arsenobetaine transport in via ABC system | H2O [cytosol] + ATP [cytosol] + ARSENOBETAINE [extracellular] -> ADP [cytosol] + Phosphate [cytosol] + H+ [cytosol] + ARSENOBETAINE [cytosol] | several | - | 1037411_._3_._peg_._358 and 1037411_._3_._peg_._359 and 1037411_._3_._peg_._359 | -
L-methionine S-oxide transport via ABC system | H2O [cytosol] + ATP [cytosol] + L-Methionine S-oxide [extracellular] -> ADP [cytosol] + Phosphate [cytosol] + H+ [cytosol] + L-Methionine S-oxide [cytosol] | several | - | 1037411_._3_._peg_._509 and 1037411_._3_._peg_._511 | -
Mercury (Hg+2) ABC transporter | H2O [cytosol] + ATP [cytosol] + Hg2+ [cytosol] -> ADP [cytosol] + Phosphate [cytosol] + H+ [cytosol] + Hg2+ [extracellular] | several | - | 1037411_._3_._peg_._1145 or 1037411_._3_._peg_._1466 or 1037411_._3_._peg_._1523 | -
oligopeptide-transporting ATPase | H2O [cytosol] + ATP [cytosol] + Ala-Leu [extracellular] -> ADP [cytosol] + Phosphate [cytosol] + H+ [cytosol] + Ala-Leu [cytosol] | several | 3.6.3.23, 3.A.1.5.- | 1037411_._3_._peg_._426 or 1037411_._3_._peg_._428 or 1037411_._3_._peg_._425 or (1037411_._3_._peg_._1278 or 1037411_._3_._peg_._379 or 1037411_._3_._peg_._430 or 1037411_._3_._peg_._431) | -
oligopeptide-transporting ATPase | H2O [cytosol] + ATP [cytosol] + gly-asp-L [extracellular] -> ADP [cytosol] + Phosphate [cytosol] + H+ [cytosol] + gly-asp-L [cytosol] | several | 3.6.3.23 | 1037411_._3_._peg_._426 or 1037411_._3_._peg_._428 or 1037411_._3_._peg_._425 or (1037411_._3_._peg_._1278 or 1037411_._3_._peg_._379 or 1037411_._3_._peg_._430 or 1037411_._3_._peg_._431) | -
cytochrome oxidase bd (menaquinol-8: 2 protons) | 0.5 O2 [cytosol] + 2 H+ [cytosol] + Menaquinol 8 [cytosol] -> H2O [cytosol] + 2 H+ [extracellular] + Menaquinone 8 [cytosol] | several | - | 1037411_._3_._peg_._1437 or 1037411_._3_._peg_._1438 | -
Hypoxanthine ion-coupled transport | H+ [extracellular] + HYXN [extracellular] <-> H+ [cytosol] + HYXN [cytosol] | several | - | 1037411_._3_._peg_._1455 or 1037411_._3_._peg_._1457 or 1037411_._3_._peg_._1458 | -
Crotono-betaine ABC transport | H2O [cytosol] + ATP [cytosol] + crotonobetaine [extracellular] -> ADP [cytosol] + Phosphate [cytosol] + H+ [cytosol] + crotonobetaine [cytosol] | several | - | 1037411_._3_._peg_._358 and 1037411_._3_._peg_._359 and 1037411_._3_._peg_._359 | -
Dipeptide transport via ABC system (gly-pro-L) | H2O [cytosol] + ATP [cytosol] + gly-pro-L [extracellular] -> ADP [cytosol] + Phosphate [cytosol] + H+ [cytosol] + gly-pro-L [cytosol] | several | 3.A.1.5.- | 1037411_._3_._peg_._426 or 1037411_._3_._peg_._428 or 1037411_._3_._peg_._425 or (1037411_._3_._peg_._1278 or 1037411_._3_._peg_._379 or 1037411_._3_._peg_._430 or 1037411_._3_._peg_._431) | -
Gly-Leu ABC transporters | H2O [cytosol] + ATP [cytosol] + Gly-Leu [extracellular] -> ADP [cytosol] + Phosphate [cytosol] + H+ [cytosol] + Gly-Leu [cytosol] | several | 3.A.1.5.- | 1037411_._3_._peg_._426 or 1037411_._3_._peg_._428 or 1037411_._3_._peg_._425 or (1037411_._3_._peg_._1278 or 1037411_._3_._peg_._379 or 1037411_._3_._peg_._430 or 1037411_._3_._peg_._431) | -
O2 transport via diffusion | O2 [extracellular] <-> O2 [cytosol] | several | - | - | -
Dipeptide transport via ABC system (gly-glu) | H2O [cytosol] + ATP [cytosol] + gly-glu-L [extracellular] -> ADP [cytosol] + Phosphate [cytosol] + H+ [cytosol] + gly-glu-L [cytosol] | several | - | 1037411_._3_._peg_._426 or 1037411_._3_._peg_._428 or 1037411_._3_._peg_._425 or (1037411_._3_._peg_._1278 or 1037411_._3_._peg_._379 or 1037411_._3_._peg_._430 or 1037411_._3_._peg_._431) | -
oligopeptide-transporting ATPase | H2O [cytosol] + ATP [cytosol] + Ala-Gln [extracellular] -> ADP [cytosol] + Phosphate [cytosol] + H+ [cytosol] + Ala-Gln [cytosol] | several | 3.6.3.23, 3.A.1.5.- | 1037411_._3_._peg_._426 or 1037411_._3_._peg_._428 or 1037411_._3_._peg_._425 or (1037411_._3_._peg_._1278 or 1037411_._3_._peg_._379 or 1037411_._3_._peg_._430 or 1037411_._3_._peg_._431) | -
Uracil permease | H+ [extracellular] + Uracil [extracellular] <-> H+ [cytosol] + Uracil [cytosol] | several | 2.A.40.-.- | 1037411_._3_._peg_._208 | -
Dipeptide transport via ABC system (met-ala) | H2O [cytosol] + ATP [cytosol] + met-L-ala-L [extracellular] -> ADP [cytosol] + Phosphate [cytosol] + H+ [cytosol] + met-L-ala-L [cytosol] | several | 3.A.1.5.- | 1037411_._3_._peg_._426 or 1037411_._3_._peg_._428 or 1037411_._3_._peg_._425 or (1037411_._3_._peg_._1278 or 1037411_._3_._peg_._379 or 1037411_._3_._peg_._430 or 1037411_._3_._peg_._431) | -
Dipeptide transport via ABC system (gly-asn) | H2O [cytosol] + ATP [cytosol] + gly-asn-L [extracellular] -> ADP [cytosol] + Phosphate [cytosol] + H+ [cytosol] + gly-asn-L [cytosol] | several | 3.A.1.5.- | 1037411_._3_._peg_._426 or 1037411_._3_._peg_._428 or 1037411_._3_._peg_._425 or (1037411_._3_._peg_._1278 or 1037411_._3_._peg_._379 or 1037411_._3_._peg_._430 or 1037411_._3_._peg_._431) | -
Potassium uptake | K+ [extracellular] <-> K+ [cytosol] | several | 1.A.1.-.- | 1037411_._3_._peg_._136 | -
oligopeptide-transporting ATPase | H2O [cytosol] + ATP [cytosol] + Ala-His [extracellular] -> ADP [cytosol] + Phosphate [cytosol] + H+ [cytosol] + Ala-His [cytosol] | several | 3.6.3.23, 3.A.1.5.- | 1037411_._3_._peg_._426 or 1037411_._3_._peg_._428 or 1037411_._3_._peg_._425 or (1037411_._3_._peg_._1278 or 1037411_._3_._peg_._379 or 1037411_._3_._peg_._430 or 1037411_._3_._peg_._431) | -
thiamine transport via ABC system | H2O [cytosol] + ATP [cytosol] + Thiamin [extracellular] -> ADP [cytosol] + Phosphate [cytosol] + H+ [cytosol] + Thiamin [cytosol] | several | 7.6.2.p | 1037411_._3_._peg_._1581 | -
CO2 transporter via diffusion | CO2 [extracellular] <-> CO2 [cytosol] | several | - | - | -
spermidine transport via ABC system | H2O [cytosol] + ATP [cytosol] + Spermidine [extracellular] -> ADP [cytosol] + Phosphate [cytosol] + H+ [cytosol] + Spermidine [cytosol] | several | 3.6.3.31 | - | -
CoA transporter | CoA [extracellular] -> CoA [cytosol] | several | - | - | -
folate transport via proton simport | H+ [extracellular] + Folate [extracellular] -> H+ [cytosol] + Folate [cytosol] | several | - | - | -
L-lysine reversible transport via proton symport | L-Lysine [extracellular] + H+ [extracellular] -> L-Lysine [cytosol] + H+ [cytosol] | several | - | - | -
chlorideion transport out via diffusion | Cl- [extracellular] -> Cl- [cytosol] | several | - | - | -
NADP transporter | NADP [extracellular] -> NADP [cytosol] | several | - | - | -
Octadecanoate transport via proton symport | H+ [extracellular] + ocdca [extracellular] -> H+ [cytosol] + ocdca [cytosol] | several | - | - | -
M-diaminopimelic acid ABC transport | H2O [cytosol] + ATP [cytosol] + meso-2,6-Diaminopimelate [extracellular] -> ADP [cytosol] + Phosphate [cytosol] + H+ [cytosol] + meso-2,6-Diaminopimelate [cytosol] | several | 7.4.2.- | - | -
calcium transport in/out via proton antiporter | Ca2+ [extracellular] + H+ [cytosol] -> Ca2+ [cytosol] + H+ [extracellular] | several | 2.A.19.-.- | - | -
Branched chain amino acid:H+ symporter (Isoleucine) | H+ [extracellular] + L-Isoleucine [extracellular] -> H+ [cytosol] + L-Isoleucine [cytosol] | several | - | - | -
Menaquinone transport | Menaquinone 7 [extracellular] -> Menaquinone 7 [cytosol] | several | - | - | -
L-tryptophan transport in via proton symport | L-Tryptophan [extracellular] + H+ [extracellular] -> L-Tryptophan [cytosol] + H+ [cytosol] | several | 2.A.3.1.- | - | -
L-valine transport in via proton symport | H+ [extracellular] + L-Valine [extracellular] -> H+ [cytosol] + L-Valine [cytosol] | several | - | - | -
ADNt2r | H+ [extracellular] + Adenosine [extracellular] -> H+ [cytosol] + Adenosine [cytosol] | several | - | - | -
Heme transport via ABC system | H2O [cytosol] + ATP [cytosol] + Heme [extracellular] -> ADP [cytosol] + Phosphate [cytosol] + Heme [cytosol] + H+ [cytosol] | several | - | - | -
Guanosine ion-coupled transport | H+ [extracellular] + Guanosine [extracellular] -> H+ [cytosol] + Guanosine [cytosol] | several | - | - | -
sulfate transport in via proton symport | Sulfate [extracellular] + H+ [extracellular] -> Sulfate [cytosol] + H+ [cytosol] | several | 2.A.53.-.- | - | -
deoxyguanosine transport in via proton symport | H+ [extracellular] + Deoxyguanosine [extracellular] -> H+ [cytosol] + Deoxyguanosine [cytosol] | several | - | - | -
ATP phosphohydrolase (polar-amino-acid-importing) | H2O [cytosol] + ATP [cytosol] + L-Arginine [extracellular] -> ADP [cytosol] + Phosphate [cytosol] + L-Arginine [cytosol] + H+ [cytosol] | several | 3.6.3.21, 3.A.1.3.- | - | -
Transport of putrescine, extracellular | H+ [extracellular] + Putrescine [extracellular] -> H+ [cytosol] + Putrescine [cytosol] | several | - | - | -
Copper transport via ABC system | H2O [cytosol] + ATP [cytosol] + Cu2+ [extracellular] -> ADP [cytosol] + Phosphate [cytosol] + Cu2+ [cytosol] + H+ [cytosol] | several | - | 1037411_._3_._peg_._1145 or 1037411_._3_._peg_._1466 or 1037411_._3_._peg_._1523 | -
Copper-transporting ATPase | H2O [cytosol] + ATP [cytosol] + Cu2+ [cytosol] -> ADP [cytosol] + Phosphate [cytosol] + Cu2+ [extracellular] + H+ [cytosol] | several | 3.6.3.-, 3.6.3.4, 3.A.3.-.- | 1037411_._3_._peg_._1145 or 1037411_._3_._peg_._1466 or 1037411_._3_._peg_._1523 | -
Mg2+-importing ATPase | H2O [cytosol] + ATP [cytosol] + Mg [extracellular] -> ADP [cytosol] + Phosphate [cytosol] + H+ [cytosol] + Mg [cytosol] | several | 3.6.3.2, 7.2.2.m | - | -
magnesium transport in/out via permease (no H+) | Mg [cytosol] <-> Mg [extracellular] | several | 1.A.35.-.- | 1037411_._3_._peg_._1494 | -

Genes: 1037411_._3_._peg_._1437, 1037411_._3_._peg_._509, 1037411_._3_._peg_._511, 1037411_._3_._peg_._1145, 1037411_._3_._peg_._1466, 1037411_._3_._peg_._1523, 1037411_._3_._peg_._1225, 1037411_._3_._peg_._1615, 1037411_._3_._peg_._426, 1037411_._3_._peg_._428, 1037411_._3_._peg_._425, 1037411_._3_._peg_._1278, 1037411_._3_._peg_._379, 1037411_._3_._peg_._430, 1037411_._3_._peg_._431, 1037411_._3_._peg_._1044, 1037411_._3_._peg_._1362, 1037411_._3_._peg_._1333, 1037411_._3_._peg_._1247, 1037411_._3_._peg_._277, 1037411_._3_._peg_._273, 1037411_._3_._peg_._274, 1037411_._3_._peg_._270, 1037411_._3_._peg_._271, 1037411_._3_._peg_._272, 1037411_._3_._peg_._1438, 1037411_._3_._peg_._1326, 1037411_._3_._peg_._1388, 1037411_._3_._peg_._97, 1037411_._3_._peg_._1432, 1037411_._3_._peg_._1558, 1037411_._3_._peg_._358, 1037411_._3_._peg_._359, 1037411_._3_._peg_._214, 1037411_._3_._peg_._213, 1037411_._3_._peg_._1752, 1037411_._3_._peg_._755, 1037411_._3_._peg_._1402, 1037411_._3_._peg_._182, 1037411_._3_._peg_._186, 1037411_._3_._peg_._1403, 1037411_._3_._peg_._1404, 1037411_._3_._peg_._1425, 1037411_._3_._peg_._675, 1037411_._3_._peg_._1494, 1037411_._3_._peg_._247, 1037411_._3_._peg_._1455, 1037411_._3_._peg_._1457, 1037411_._3_._peg_._1458, 1037411_._3_._peg_._208, 1037411_._3_._peg_._136, 1037411_._3_._peg_._1581, 1037411_._3_._peg_._1375, 1037411_._3_._peg_._1709, 1037411_._3_._peg_._1717, 1037411_._3_._peg_._293, 1037411_._3_._peg_._1714, 1037411_._3_._peg_._1716